Pathway: Ascorbate and aldarate metabolism - Shigella dysenteriae Sd197
KEGG pathway sdy00053
Organism: Shigella dysenteriae Sd197 (Prokaryotes > Bacteria > Enterobacteria > Shigella)
Genes are placed on KEGG's reference pathway by orthology. The organism may not use every step.
Class: Metabolism > Carbohydrate metabolism

## Ascorbate degradation, ascorbate => D-xylulose-5P (module M00550, partly present)
Step 1: Ascorbate => L-Ascorbate 6-phosphate. Protein N(pi)-phospho-L-histidine + Ascorbate <=> Protein histidine + L-Ascorbate 6-phosphate (R07671, EC 2.7.1.194). Catalysed by ascorbate PTS system EIIA or EIIAB component: ptxA (SDY_4364); ascorbate PTS system EIIB component: sgaB (SDY_4363); ascorbate PTS system EIIC component: sgaT (SDY_4362).
Step 2: L-Ascorbate 6-phosphate => 3-Dehydro-L-gulonate 6-phosphate. L-Ascorbate 6-phosphate + H2O <=> 3-Dehydro-L-gulonate 6-phosphate (R07677, EC 3.1.1.-). Catalysed by L-ascorbate 6-phosphate lactonase: yjfR (SDY_4361).
Step 3: 3-Dehydro-L-gulonate 6-phosphate => L-Xylulose 5-phosphate. 3-Dehydro-L-gulonate 6-phosphate + H+ <=> L-Xylulose 5-phosphate + CO2 (R07125, EC 4.1.1.85). Catalysed by 3-dehydro-L-gulonate-6-phosphate decarboxylase: sgaH (SDY_4365).
Step 4: L-Xylulose 5-phosphate => L-Ribulose 5-phosphate. Reaction R03244. No gene is listed for this step.
Step 5: L-Ribulose 5-phosphate <=> D-Xylulose 5-phosphate (R05850, EC 5.1.3.4). Catalysed by L-ribulose-5-phosphate 4-epimerase: araD (SDY_0088), sgaE (SDY_4367).

## Further reactions
  UDP-glucose => UDP-glucuronate. UDP-glucose + H2O + 2 NAD+ <=> UDP-glucuronate + 2 NADH + 2 H+ (R00286, EC 1.1.1.22). Catalysed by UDPglucose 6-dehydrogenase: ugd (SDY_2213).
  5-Dehydro-4-deoxy-D-glucarate <=> 2-Hydroxy-3-oxopropanoate + Pyruvate. 5-Dehydro-4-deoxy-D-glucarate <=> Pyruvate + 2-Hydroxy-3-oxopropanoate (R02754, EC 4.1.2.20). Catalysed by 2-dehydro-3-deoxyglucarate aldolase: yhaF (SDY_3320).
  2-Hydroxy-3-oxopropanoate + Pyruvate <=> 2-Dehydro-3-deoxy-D-glucarate (R03277, EC 4.1.2.20). Catalysed by 2-dehydro-3-deoxyglucarate aldolase: yhaF.

## Compounds on the reference map, across all species
Pyruvate; 2-Oxoglutarate; UDP-glucose; Ascorbate; GDP-mannose; myo-Inositol; UDP-glucuronate; D-Glucuronate; D-Arabinose; D-Xylulose 5-phosphate; L-Arabinose; D-Galacturonate; 2,5-Dioxopentanoate; L-Arabinonate; D-Tagaturonate; UDP-D-galacturonate; 3-Dehydro-L-gulonate; D-Arabinono-1,4-lactone; 5-Dehydro-4-deoxy-D-glucarate; 2-Dehydro-3-deoxy-L-arabinonate; L-Gulonate; D-Glucarate; D-Arabinonate; D-Galactarate; L-Gulono-1,4-lactone; Monodehydroascorbate; L-Ribulose 5-phosphate; L-Arabinono-1,4-lactone; L-Galactono-1,4-lactone; 2-Hydroxy-3-oxopropanoate; Threonate; L-Galactose; GDP-L-galactose; D-Glucuronolactone; beta-D-Glucuronoside; 3-Dehydro-L-threonate; L-xylo-Hexulonolactone; L-Xylulose 5-phosphate; 2-Dehydro-3-deoxy-D-xylonate; 2-Dehydro-3-deoxy-D-glucarate; 1-Phospho-alpha-D-galacturonate; (4R,5S)-4,5,6-Trihydroxy-2,3-dioxohexanoate; D-Glucuronate 1-phosphate; L-Xylonate; L-Lyxonate; Dehydroascorbate; Dehydro-D-arabinono-1,4-lactone; 3-Dehydro-L-gulonate 6-phosphate; L-Gulose; L-Gulose 1-phosphate; GDP-L-gulose; beta-L-Galactose 1-phosphate; L-Galactonate; L-Ascorbate 6-phosphate; D-Galactaro-1,5-lactone; D-Galactaro-1,4-lactone; L-Galactono-1,5-lactone

## Related pathways
  Citrate cycle (TCA cycle); Pentose and glucuronate interconversions; Fructose and mannose metabolism; Amino sugar and nucleotide sugar metabolism; Glyoxylate and dicarboxylate metabolism
